LWP-GS in an organism or community that the file does not name
Subsystem of filtered-Reactions.tbl (DriesClose/Validation-PaRMMoSaHN), a genome-scale metabolic model of an organism or community that the file does not name. It holds 9 reactions and 6 genes.

- NADP + 5-10-Methylenetetrahydrofolate ⇌ NADPH + 5-10-Methenyltetrahydrofolate in the cytosol. 5,10-methylenetetrahydrofolate:NADP+ oxidoreductase (EC 1.5.1.5), encoded by HFBJIN_08775. KEGG R01220; MetaNetX MNXR101749.
- H2O + 5-10-Methenyltetrahydrofolate ⇌ H+ + 10-Formyltetrahydrofolate in the cytosol. 5,10-Methenyltetrahydrofolate 5-hydrolase(decyclizing) (EC 3.5.4.9), encoded by HFBJIN_08775. KEGG R01655; MetaNetX MNXR101748.
- H+ + NADPH + 5-10-Methylenetetrahydrofolate → NADP + 5-Methyltetrahydrofolate in the cytosol. 5-methyltetrahydrofolate:NADP+ oxidoreductase (EC 1.5.1.20, 1.1.1.171), encoded by HFBJIN_09445. KEGG R01224; MetaNetX MNXR101752.
- H+ + NADH + 5-10-Methylenetetrahydrofolate → NAD + 5-Methyltetrahydrofolate in the cytosol. 5-methyltetrahydrofolate:NAD+ oxidoreductase (EC 1.5.1.20, 1.1.1.171), encoded by HFBJIN_09445. KEGG R07168; MetaNetX MNXR101751.
- H+ + Acetyl-CoA + H4MPT → CoA + CO + 5-Methyl-H4MPT in the cytosol. carbon monoxide dehydrogenase/acetyl-CoA synthase (CODH/ACS) (EC 1.2.7.4), encoded by HFBJIN_15695 or HFBJIN_26120. Closed in the default model.
- H2O + 2 Oxidizedferredoxin + CO ⇌ 3 H+ + CO2 + 2 Reducedferredoxin in the cytosol. carbon-monoxide,water:ferredoxin oxidoreductase (EC 1.2.7.4), encoded by HFBJIN_15695 or HFBJIN_26120. KEGG R07157; MetaNetX MNXR110856.
- H+ + CO2 + 2 Reducedferredoxin → Formate + 2 Oxidizedferredoxin in the cytosol. formate dehydrogenase (ferredoxin) (EC 1.17.99.7), encoded by HFBJIN_19450.
- ATP + Formate + Tetrahydrofolate → Phosphate + ADP + 10-Formyltetrahydrofolate in the cytosol. Formate:tetrahydrofolate ligase (ADP-forming) (EC 6.3.4.3), encoded by HFBJIN_00610. KEGG R00943; MetaNetX MNXR99672.
- H+ + Formate → CO2 + H2 in the cytosol. formate dehydrogenase (hydrogenase) (EC 1.17.99.7), encoded by HFBJIN_19450.